One subsystem of phaeogem Ectocarpus sp3 FEMALE, a genome-scale metabolic model of Ectocarpus: 4 reactions and 2 genes.

reaction | equation | compartment | EC | gene rule | PMID
S-adenosyl-L-methionine:gamma-tocotrienol 5-O-methyltransferase | S-adenosyl-L-methionine + γ-tocotrienol -> S-adenosyl-L-homocysteine + α-tocotrienol + H+ | cytosol | - | Ecto_sp3_F_contig8327_16527_1 | -
S-adenosyl-L-methionine:delta-tocotrienol 5-O-methyltransferase | S-adenosyl-L-methionine + δ-tocotrienol -> S-adenosyl-L-homocysteine + β-tocotrienol + H+ | cytosol | - | Ecto_sp3_F_contig8327_16527_1 | -
geranylgeranyl-diphosphate:homogentisate geranylgeranyltransferase | geranylgeranyl diphosphate + homogentisate + H+ -> diphosphate + 2-methyl-6-geranylgeranyl-1,4-benzoquinol + CO2 | cytosol | - | Ecto_sp3_F_contig21272_6388_1 | -
S-adenosyl-L-methionine:6-geranylgeranyl-2-methylbenzene-1,4-diol C3-methyltransferase | S-adenosyl-L-methionine + 2-methyl-6-geranylgeranyl-1,4-benzoquinol -> S-adenosyl-L-homocysteine + 2,3-dimethyl-6-geranylgeranyl-1,4-benzoquinol + H+ | cytosol | - | Ecto_sp3_F_contig8327_16527_1 | -

Genes: Ecto_sp3_F_contig8327_16527_1, Ecto_sp3_F_contig21272_6388_1

Subsystem: vitamin E biosynthesis (tocotrienols)